GCA_025148125.1 (dienerlab/2026_strain_course): pyruvate fermentation to propanoate I
Organism: an organism or community that the file does not name
9 reactions and 3 genes.

- Pyruvate + D-methylmalonyl-CoA <=> Oxaloacetate + Propionyl-CoA in the cytosol. (S)-2-Methyl-3-oxopropanoyl-CoA:pyruvate carboxyltransferase (EC 2.1.3.1), encoded by CP102267_1_1572 or CP102267_1_1576.
- L-Malate <=> H2O + Fumarate in the cytosol. (S)-malate hydro-lyase (fumarate-forming) (EC 4.2.1.2), encoded by CP102267_1_377.
- Fumarate + Menaquinol 8 => Succinate + Menaquinone 8 in the cytosol. fumarate reductase (EC 1.3.5.1), no gene assigned.
- Succinate + Ubiquinone-8 => Fumarate + Ubiquinol-8 in the cytosol. fumarate reductase complex (i.e. FRD, involved in anaerobic respiration, repressed in aerobic respiration) (EC 1.3.5.1), no gene assigned.
- Fumarate + 2-Demethylmenaquinol 8 => Succinate + 2-Demethylmenaquinone 8 in the cytosol. fumarate reductase (EC 1.3.5.1), no gene assigned.
- Succinate + Ubiquinone-6 => Fumarate + Ubiquinol-6 in the cytosol. Succinic dehydrogenase (EC 1.3.5.1), no gene assigned.
- Fumarate + Menaquinol6 => Succinate + Menaquinone6 in the cytosol. fumarate reductase (EC 1.3.5.1), no gene assigned.
- Fumarate [cytosol] + mql7 [extracellular space] <=> Succinate [cytosol] + Menaquinone 7 [extracellular space]. succinate dehydrogenase (menaquinol 7:0 proton) (EC 1.3.5.1), no gene assigned.
- Fumarate [cytosol] + methymenaquinol 7 [extracellular space] => Succinate [cytosol] + methylmenaquinone 7 [extracellular space]. succinate dehydrogenase (methylmenaquinol 7: 0proton) (EC 1.3.5.1), no gene assigned.

Genes: CP102267_1_1572, CP102267_1_1576, CP102267_1_377